E. coli iJR904 (bioasp/meneco-pp): Glycerophospholipid metabolism (part 1 of 2)
Organism: an organism or community that the file does not name
204 reactions.
The model file names no subsystems; reactions are grouped by the subsystem or pathway that their identifiers have in BiGG, VMH, KEGG or MetaCyc, so a group may be only a fragment of its pathway.

1. 2-acyl-glycerophospho-ethanolamine acyltransferase (n-C12:0) (2AGPEAT120)
   2-Acyl-sn-glycero-3-phosphoethanolamine (n-C12:0) + ATP C10H12N5O13P3 + Dodecanoate (n-C12:0) => Diphosphate + AMP C10H12N5O7P + Phosphatidylethanolamine (didodecanoyl, n-C12:0)  (cytosol)

2. 2-acyl-glycerophospho-glycerol acyltransferase (n-C12:0) (2AGPGAT120)
   2-Acyl-sn-glycero-3-phosphoglycerol (n-C12:0) + ATP C10H12N5O13P3 + Dodecanoate (n-C12:0) => Phosphatidylglycerol (didodecanoyl, n-C12:0) + Diphosphate + AMP C10H12N5O7P  (cytosol)

3. Lysophospholipase L2 (acyltransferase, 2-acyl-glycerophosphoethanolamine, n-C12:0) (LPLIPAL2ATE120)
   2-Acyl-sn-glycero-3-phosphoethanolamine (n-C12:0) + Phosphatidylglycerol (didodecanoyl, n-C12:0) => Sn-Glycero-3-phosphoethanolamine + Acyl phosphatidylglycerol (n-C12:0)  (cytosol)

4. Glycerophosphodiester phosphodiesterase (Glycerophosphoethanolamine) (GPDDA2), EC 3.1.4.2, 3.1.4.46
   Sn-Glycero-3-phosphoethanolamine + H2O => H+ + Glycerol 3-phosphate + Ethanolamine  (cytosol)

5. Glycerol-3-phosphate acyltransferase (C12:0) (G3PAT120), EC 2.3.1.15
   Dodecanoyl-ACP (n-C12:0ACP) + Glycerol 3-phosphate => ACP + 1-dodecanoyl-sn-glycerol 3-phosphate  (cytosol)

6. 1-tetradecanoyl-sn-glycerol 3-phosphate O-acyltransferase (n-C12:0) (AGPAT120), EC 2.3.1.51
   1-dodecanoyl-sn-glycerol 3-phosphate + Dodecanoyl-ACP (n-C12:0ACP) => ACP + 1,2-didodecanoyl-sn-glycerol 3-phosphate  (cytosol)

7. CDP-diacylglycerol synthetase (n-C12:0) (DASYN120), EC 2.7.7.41
   CTP C9H12N3O14P3 + H+ + 1,2-didodecanoyl-sn-glycerol 3-phosphate => CDP-1,2-didodecanoylglycerol + Diphosphate  (cytosol)

8. CDP-Diacylglycerol pyrophostatase (n-C12:0) (CDAPPA120), EC 3.6.1.26
   CDP-1,2-didodecanoylglycerol + H2O => 2 H+ + 1,2-didodecanoyl-sn-glycerol 3-phosphate + CMP C9H12N3O8P  (cytosol)

9. Phosphatidate phosphatase (n-C12:0) (PAPA120)
   H2O + 1,2-didodecanoyl-sn-glycerol 3-phosphate => 1,2-Diacyl-sn-glycerol (didodecanoyl, n-C12:0) + Phosphate  (cytosol)

10. Diacylglycerol kinase (n-C12:0) (DAGK120)
   1,2-Diacyl-sn-glycerol (didodecanoyl, n-C12:0) + ATP C10H12N5O13P3 => ADP C10H12N5O10P2 + H+ + 1,2-didodecanoyl-sn-glycerol 3-phosphate  (cytosol)

11. Phosphatidylglycerol synthase (n-C12:0) (PGSA120), EC 2.7.8.5
   CDP-1,2-didodecanoylglycerol + Glycerol 3-phosphate => H+ + CMP C9H12N3O8P + Phosphatidylglycerophosphate (didodecanoyl, n-C12:0)  (cytosol)

12. Phosphatidylglycerol phosphate phosphatase (n-C14:0) (PGPP120), EC 3.1.3.27
   H2O + Phosphatidylglycerophosphate (didodecanoyl, n-C12:0) => Phosphatidylglycerol (didodecanoyl, n-C12:0) + Phosphate  (cytosol)

13. Lysophospholipase L2 (acyltransferase, 2-acyl-glycerophosphoglycerol, n-C12:0) (LPLIPAL2ATG120)
   2-Acyl-sn-glycero-3-phosphoglycerol (n-C12:0) + Phosphatidylglycerol (didodecanoyl, n-C12:0) => Glycerophosphoglycerol + Acyl phosphatidylglycerol (n-C12:0)  (cytosol)

14. Glycerophosphodiester phosphodiesterase (Glycerophosphoglycerol) (GPDDA4), EC 3.1.4.46
   Glycerophosphoglycerol + H2O => H+ + Glycerol 3-phosphate + Glycerol  (cytosol)

15. Glycerol-3-phosphate acyltransferase (C14:0) (G3PAT140), EC 2.3.1.15
   Glycerol 3-phosphate + Myristoyl-ACP (n-C14:0ACP) => 1-tetradecanoyl-sn-glycerol 3-phosphate + ACP  (cytosol)

16. 1-tetradecanoyl-sn-glycerol 3-phosphate O-acyltransferase (n-C14:0) (AGPAT140), EC 2.3.1.51
   1-tetradecanoyl-sn-glycerol 3-phosphate + Myristoyl-ACP (n-C14:0ACP) => 1,2-ditetradecanoyl-sn-glycerol 3-phosphate + ACP  (cytosol)

17. Phosphatidate phosphatase (n-C14:0) (PAPA140)
   H2O + 1,2-ditetradecanoyl-sn-glycerol 3-phosphate => 1,2-Diacyl-sn-glycerol (ditetradecanoyl, n-C14:0) + Phosphate  (cytosol)

18. Diacylglycerol kinase (n-C14:0) (DAGK140)
   1,2-Diacyl-sn-glycerol (ditetradecanoyl, n-C14:0) + ATP C10H12N5O13P3 => 1,2-ditetradecanoyl-sn-glycerol 3-phosphate + ADP C10H12N5O10P2 + H+  (cytosol)

19. Glycerol-3-phosphate acyltransferase (C14:1) (G3PAT141), EC 2.3.1.15
   Glycerol 3-phosphate + Cis-tetradec-7-enoyl-[acyl-carrier protein] (n-C14:1) => ACP + 1-tetradec-7-enoyl-sn-glycerol 3-phosphate  (cytosol)

20. Glycerol-3-phosphate acyltransferase (C16:0) (G3PAT160), EC 2.3.1.15
   Glycerol 3-phosphate + Palmitoyl-ACP (n-C16:0ACP) => ACP + 1-hexadecanoyl-sn-glycerol 3-phosphate  (cytosol)

21. 1-hexadecanoyl-sn-glycerol 3-phosphate O-acyltransferase (n-C16:0) (AGPAT160), EC 2.3.1.51
   1-hexadecanoyl-sn-glycerol 3-phosphate + Palmitoyl-ACP (n-C16:0ACP) => ACP + 1,2-dihexadecanoyl-sn-glycerol 3-phosphate  (cytosol)

22. CDP-diacylglycerol synthetase (n-C16:0) (DASYN160), EC 2.7.7.41
   CTP C9H12N3O14P3 + H+ + 1,2-dihexadecanoyl-sn-glycerol 3-phosphate => CDP-1,2-dihexadecanoylglycerol + Diphosphate  (cytosol)

23. CDP-Diacylglycerol pyrophostatase (n-C16:0) (CDAPPA160), EC 3.6.1.26
   CDP-1,2-dihexadecanoylglycerol + H2O => 2 H+ + CMP C9H12N3O8P + 1,2-dihexadecanoyl-sn-glycerol 3-phosphate  (cytosol)

24. Phosphatidate phosphatase (n-C16:0) (PAPA160), EC 3.1.3.4
   H2O + 1,2-dihexadecanoyl-sn-glycerol 3-phosphate => Phosphate + 1,2-Diacyl-sn-glycerol (dihexadecanoyl, n-C16:0)  (cytosol)

25. Diacylglycerol kinase (n-C16:0) (DAGK160), EC 2.7.1.107
   1,2-Diacyl-sn-glycerol (dihexadecanoyl, n-C16:0) + ATP C10H12N5O13P3 => ADP C10H12N5O10P2 + H+ + 1,2-dihexadecanoyl-sn-glycerol 3-phosphate  (cytosol)

26. Phosphatidylglycerol synthase (n-C16:0) (PGSA160), EC 2.7.8.5
   CDP-1,2-dihexadecanoylglycerol + Glycerol 3-phosphate => H+ + Phosphatidylglycerophosphate (dihexadecanoyl, n-C16:0) + CMP C9H12N3O8P  (cytosol)

27. Phosphatidylglycerol phosphate phosphatase (n-C16:0) (PGPP160), EC 3.1.3.27
   H2O + Phosphatidylglycerophosphate (dihexadecanoyl, n-C16:0) => Phosphatidylglycerol (dihexadecanoyl, n-C16:0) + Phosphate  (cytosol)

28. Phosphatidylserine syntase (n-C16:0) (PSSA160), EC 2.7.8.8
   CDP-1,2-dihexadecanoylglycerol + ser-L => Phosphatidylserine (dihexadecanoyl, n-C16:0) + H+ + CMP C9H12N3O8P  (cytosol)

29. Phosphatidylserine decarboxylase (n-C16:0) (PSD160), EC 4.1.1.65
   H+ + Phosphatidylserine (dihexadecanoyl, n-C16:0) => CO2 + Phosphatidylethanolamine (dihexadecanoyl, n-C16:0)  (cytosol)

30. Glycerol-3-phosphate acyltransferase (C16:1) (G3PAT161), EC 2.3.1.15
   Glycerol 3-phosphate + Cis-hexadec-9-enoyl-[acyl-carrier protein] (n-C16:1) => 1-hexadec-9-enoyl-sn-glycerol 3-phosphate + ACP  (cytosol)

31. 1-hexadec-7-enoyl-sn-glycerol 3-phosphate O-acyltransferase (n-C16:1) (AGPAT161), EC 2.3.1.51
   1-hexadec-9-enoyl-sn-glycerol 3-phosphate + Cis-hexadec-9-enoyl-[acyl-carrier protein] (n-C16:1) => ACP + 1,2-dihexadec-9-enoyl-sn-glycerol 3-phosphate  (cytosol)

32. CDP-diacylglycerol synthetase (n-C16:1) (DASYN161), EC 2.7.7.41
   CTP C9H12N3O14P3 + H+ + 1,2-dihexadec-9-enoyl-sn-glycerol 3-phosphate => CDP-1,2-dihexadec-9-enoylglycerol + Diphosphate  (cytosol)

33. CDP-Diacylglycerol pyrophostatase (n-C16:1) (CDAPPA161), EC 3.6.1.26
   CDP-1,2-dihexadec-9-enoylglycerol + H2O => 2 H+ + 1,2-dihexadec-9-enoyl-sn-glycerol 3-phosphate + CMP C9H12N3O8P  (cytosol)

34. Phosphatidate phosphatase (n-C16:1) (PAPA161)
   H2O + 1,2-dihexadec-9-enoyl-sn-glycerol 3-phosphate => 1,2-Diacyl-sn-glycerol (dihexadec-9-enoyl, n-C16:1) + Phosphate  (cytosol)

35. Diacylglycerol kinase (n-C16:1) (DAGK161)
   1,2-Diacyl-sn-glycerol (dihexadec-9-enoyl, n-C16:1) + ATP C10H12N5O13P3 => ADP C10H12N5O10P2 + H+ + 1,2-dihexadec-9-enoyl-sn-glycerol 3-phosphate  (cytosol)

36. Phosphatidylglycerol synthase (n-C16:1) (PGSA161), EC 2.7.8.5
   CDP-1,2-dihexadec-9-enoylglycerol + Glycerol 3-phosphate => H+ + Phosphatidylglycerophosphate (dihexadec-9-enoyl, n-C16:1) + CMP C9H12N3O8P  (cytosol)

37. Phosphatidylglycerol phosphate phosphatase (n-C16:1) (PGPP161), EC 3.1.3.27
   H2O + Phosphatidylglycerophosphate (dihexadec-9-enoyl, n-C16:1) => Phosphate + Phosphatidylglycerol (dihexadec-9-enoyl, n-C16:1)  (cytosol)

38. Cyclopropane fatty acid synthase (Phosphatidylglycerol, n-C16:0) (CFAS160G), EC 2.1.1.79
   2 S-Adenosyl-L-methionine + Phosphatidylglycerol (dihexadec-9-enoyl, n-C16:1) => 2 H+ + Cyclopropane phosphatidylglycerol (dihexadec-9,10-cyclo-anoyl, n-C16:0 cyclo) + 2 S-Adenosyl-L-homocysteine  (cytosol)

39. Lysophospholipase L2 (acyltransferase, 2-acyl-glycerophosphoethanolamine, n-C16:1) (LPLIPAL2ATE161)
   2-Acyl-sn-glycero-3-phosphoethanolamine (n-C16:1) + Phosphatidylglycerol (dihexadec-9-enoyl, n-C16:1) => Sn-Glycero-3-phosphoethanolamine + Acyl phosphatidylglycerol (n-C16:1)  (cytosol)

40. Lysophospholipase L2 (acyltransferase, 2-acyl-glycerophosphoglycerol, n-C16:1) (LPLIPAL2ATG161)
   2-Acyl-sn-glycero-3-phosphoglycerol (n-C16:1) + Phosphatidylglycerol (dihexadec-9-enoyl, n-C16:1) => Acyl phosphatidylglycerol (n-C16:1) + Glycerophosphoglycerol  (cytosol)

41. Phosphatidylserine syntase (n-C16:1) (PSSA161), EC 2.7.8.8
   CDP-1,2-dihexadec-9-enoylglycerol + ser-L => H+ + Phosphatidylserine (dihexadec-9-enoyl, n-C16:1) + CMP C9H12N3O8P  (cytosol)

42. Phosphatidylserine decarboxylase (n-C16:1) (PSD161), EC 4.1.1.65
   H+ + Phosphatidylserine (dihexadec-9-enoyl, n-C16:1) => CO2 + Phosphatidylethanolamine (dihexadec-9enoyl, n-C16:1)  (cytosol)

43. Cyclopropane fatty acid synthase (Phosphatidylethanolamine, n-C16:0) (CFAS160E), EC 2.1.1.79
   2 S-Adenosyl-L-methionine + Phosphatidylethanolamine (dihexadec-9enoyl, n-C16:1) => 2 H+ + Cyclopropane phosphatidylethanolamine (dihexadec-9,10-cyclo-anoyl, n-C16:0 cyclo) + 2 S-Adenosyl-L-homocysteine  (cytosol)

44. Glycerol-3-phosphate acyltransferase (C18:0) (G3PAT180), EC 2.3.1.15
   Glycerol 3-phosphate + Octadecanoyl-ACP (n-C18:0ACP) => 1-octadecanoyl-sn-glycerol 3-phosphate + ACP  (cytosol)

45. 1-octadecanoyl-sn-glycerol 3-phosphate O-acyltransferase (n-C18:0) (AGPAT180), EC 2.3.1.51
   1-octadecanoyl-sn-glycerol 3-phosphate + Octadecanoyl-ACP (n-C18:0ACP) => ACP + 1,2-dioctadecanoyl-sn-glycerol 3-phosphate  (cytosol)

46. CDP-diacylglycerol synthetase (n-C18:0) (DASYN180), EC 2.7.7.41
   CTP C9H12N3O14P3 + H+ + 1,2-dioctadecanoyl-sn-glycerol 3-phosphate => Diphosphate + CDP-1,2-dioctadecanoylglycerol  (cytosol)

47. CDP-Diacylglycerol pyrophostatase (n-C18:0) (CDAPPA180), EC 3.6.1.26
   CDP-1,2-dioctadecanoylglycerol + H2O => 2 H+ + CMP C9H12N3O8P + 1,2-dioctadecanoyl-sn-glycerol 3-phosphate  (cytosol)

48. Phosphatidate phosphatase (n-C18:0) (PAPA180)
   H2O + 1,2-dioctadecanoyl-sn-glycerol 3-phosphate => Phosphate + 1,2-Diacyl-sn-glycerol (dioctadecanoyl, n-C18:0)  (cytosol)

49. Diacylglycerol kinase (n-C18:0) (DAGK180)
   1,2-Diacyl-sn-glycerol (dioctadecanoyl, n-C18:0) + ATP C10H12N5O13P3 => ADP C10H12N5O10P2 + H+ + 1,2-dioctadecanoyl-sn-glycerol 3-phosphate  (cytosol)

50. Phosphatidylglycerol synthase (n-C18:0) (PGSA180), EC 2.7.8.5
   CDP-1,2-dioctadecanoylglycerol + Glycerol 3-phosphate => Phosphatidylglycerophosphate (dioctadecanoyl, n-C18:0) + H+ + CMP C9H12N3O8P  (cytosol)

51. Phosphatidylglycerol phosphate phosphatase (n-C18:0) (PGPP180), EC 3.1.3.27
   H2O + Phosphatidylglycerophosphate (dioctadecanoyl, n-C18:0) => Phosphatidylglycerol (dioctadecanoyl, n-C18:0) + Phosphate  (cytosol)

52. Lysophospholipase L2 (acyltransferase, 2-acyl-glycerophosphoethanolamine, n-C18:0) (LPLIPAL2ATE180)
   2-Acyl-sn-glycero-3-phosphoethanolamine (n-C18:0) + Phosphatidylglycerol (dioctadecanoyl, n-C18:0) => Sn-Glycero-3-phosphoethanolamine + Acyl phosphatidylglycerol (n-C18:0)  (cytosol)

53. Lysophospholipase L2 (acyltransferase, 2-acyl-glycerophosphoglycerol, n-C18:0) (LPLIPAL2ATG180)
   2-Acyl-sn-glycero-3-phosphoglycerol (n-C18:0) + Phosphatidylglycerol (dioctadecanoyl, n-C18:0) => Glycerophosphoglycerol + Acyl phosphatidylglycerol (n-C18:0)  (cytosol)

54. Phosphatidylserine syntase (n-C18:0) (PSSA180), EC 2.7.8.8
   CDP-1,2-dioctadecanoylglycerol + ser-L => H+ + Phosphatidylserine (dioctadecanoyl, n-C18:0) + CMP C9H12N3O8P  (cytosol)

55. Phosphatidylserine decarboxylase (n-C18:0) (PSD180), EC 4.1.1.65
   H+ + Phosphatidylserine (dioctadecanoyl, n-C18:0) => CO2 + Phosphatidylethanolamine (dioctadecanoyl, n-C18:0)  (cytosol)

56. Glycerol-3-phosphate acyltransferase (C18:1) (G3PAT181), EC 2.3.1.15
   Glycerol 3-phosphate + Cis-octadec-11-enoyl-[acyl-carrier protein] (n-C18:1) => 1-octadec-11-enoyl-sn-glycerol 3-phosphate + ACP  (cytosol)

57. 1-octadec-7-enoyl-sn-glycerol 3-phosphate O-acyltransferase (n-C18:1) (AGPAT181), EC 2.3.1.51
   1-octadec-11-enoyl-sn-glycerol 3-phosphate + Cis-octadec-11-enoyl-[acyl-carrier protein] (n-C18:1) => 1,2-dioctadec-11-enoyl-sn-glycerol 3-phosphate + ACP  (cytosol)

58. CDP-diacylglycerol synthetase (n-C18:1) (DASYN181), EC 2.7.7.41
   CTP C9H12N3O14P3 + H+ + 1,2-dioctadec-11-enoyl-sn-glycerol 3-phosphate => CDP-1,2-dioctadec-11-enoylglycerol + Diphosphate  (cytosol)

59. Phosphatidylglycerol synthase (n-C18:1) (PGSA181), EC 2.7.8.5
   CDP-1,2-dioctadec-11-enoylglycerol + Glycerol 3-phosphate => H+ + CMP C9H12N3O8P + Phosphatidylglycerophosphate (dioctadec-11-enoyl, n-C18:1)  (cytosol)

60. Phosphatidylglycerol phosphate phosphatase (n-C18:1) (PGPP181), EC 3.1.3.27
   H2O + Phosphatidylglycerophosphate (dioctadec-11-enoyl, n-C18:1) => Phosphate + Phosphatidylglycerol (dioctadec-11-enoyl, n-C18:1)  (cytosol)

61. Cyclopropane fatty acid synthase (Phosphatidylglycerol, n-C18:0) (CFAS180G), EC 2.1.1.79
   2 S-Adenosyl-L-methionine + Phosphatidylglycerol (dioctadec-11-enoyl, n-C18:1) => 2 H+ + Cyclopropane phosphatidylglycerol (dioctadec-11,12-cyclo-anoyl, n-C18:0 cyclo) + 2 S-Adenosyl-L-homocysteine  (cytosol)

62. Lysophospholipase L2 (acyltransferase, 2-acyl-glycerophosphoethanolamine, n-C18:1) (LPLIPAL2ATE181)
   2-Acyl-sn-glycero-3-phosphoethanolamine (n-C18:1) + Phosphatidylglycerol (dioctadec-11-enoyl, n-C18:1) => Sn-Glycero-3-phosphoethanolamine + Acyl phosphatidylglycerol (n-C18:1)  (cytosol)

63. Lysophospholipase L2 (acyltransferase, 2-acyl-glycerophosphoglycerol, n-C18:1) (LPLIPAL2ATG181)
   2-Acyl-sn-glycero-3-phosphoglycerol (n-C18:1) + Phosphatidylglycerol (dioctadec-11-enoyl, n-C18:1) => Glycerophosphoglycerol + Acyl phosphatidylglycerol (n-C18:1)  (cytosol)

64. Phosphatidylserine syntase (n-C18:1) (PSSA181), EC 2.7.8.8
   CDP-1,2-dioctadec-11-enoylglycerol + ser-L => H+ + Phosphatidylserine (dioctadec-11-enoyl, n-C18:1) + CMP C9H12N3O8P  (cytosol)

65. Phosphatidylserine decarboxylase (n-C18:1) (PSD181), EC 4.1.1.65
   H+ + Phosphatidylserine (dioctadec-11-enoyl, n-C18:1) => CO2 + Phosphatidylethanolamine (dioctadec-11-enoyl, n-C18:1)  (cytosol)

66. Cyclopropane fatty acid synthase (Phosphatidylethanolamine, n-C18:0) (CFAS180E), EC 2.1.1.79
   2 S-Adenosyl-L-methionine + Phosphatidylethanolamine (dioctadec-11-enoyl, n-C18:1) => Cyclopropane phosphatidylethanolamine (dioctadec-11,12-cyclo-anoyl, n-C18:0 cyclo) + 2 H+ + 2 S-Adenosyl-L-homocysteine  (cytosol)

67. Phosphatidate phosphatase (n-C18:1) (PAPA181)
   H2O + 1,2-dioctadec-11-enoyl-sn-glycerol 3-phosphate => 1,2-Diacyl-sn-glycerol (dioctadec-11-enoyl, n-C18:1) + Phosphate  (cytosol)

68. Diacylglycerol kinase (n-C18:1) (DAGK181)
   1,2-Diacyl-sn-glycerol (dioctadec-11-enoyl, n-C18:1) + ATP C10H12N5O13P3 => 1,2-dioctadec-11-enoyl-sn-glycerol 3-phosphate + ADP C10H12N5O10P2 + H+  (cytosol)

69. Phosphatidylglycerol synthase (n-C14:0) (PGSA140)
   CDP-1,2-ditetradecanoylglycerol + Glycerol 3-phosphate => H+ + Phosphatidylglycerophosphate (ditetradecanoyl, n-C14:0) + CMP C9H12N3O8P  (cytosol)

70. Phosphatidylglycerol phosphate phosphatase (n-C14:0) (PGPP140)
   H2O + Phosphatidylglycerophosphate (ditetradecanoyl, n-C14:0) => Phosphate + Phosphatidylglycerol (ditetradecanoyl, n-C14:0)  (cytosol)

71. Lysophospholipase L2 (acyltransferase, 2-acyl-glycerophosphoethanolamine, n-C14:0) (LPLIPAL2ATE140)
   2-Acyl-sn-glycero-3-phosphoethanolamine (n-C14:0) + Phosphatidylglycerol (ditetradecanoyl, n-C14:0) => Sn-Glycero-3-phosphoethanolamine + Acyl phosphatidylglycerol (n-C14:0)  (cytosol)

72. Phosphatidylglycerol synthase (n-C14:1) (PGSA141)
   CDP-1,2-ditetradec-7-enoylglycerol + Glycerol 3-phosphate => Phosphatidylglycerophosphate (ditetradec-7-enoyl, n-C14:1) + H+ + CMP C9H12N3O8P  (cytosol)

73. Phosphatidylglycerol phosphate phosphatase (n-C14:1) (PGPP141)
   H2O + Phosphatidylglycerophosphate (ditetradec-7-enoyl, n-C14:1) => Phosphate + Phosphatidylglycerol (ditetradec-7-enoyl, n-C14:1)  (cytosol)

74. Lysophospholipase L2 (acyltransferase, 2-acyl-glycerophosphoglycerol, n-C14:1) (LPLIPAL2ATG141)
   2-Acyl-sn-glycero-3-phosphoglycerol (n-C14:1) + Phosphatidylglycerol (ditetradec-7-enoyl, n-C14:1) => Glycerophosphoglycerol + Acyl phosphatidylglycerol (n-C14:1)  (cytosol)

75. Phosphatidylserine syntase (n-C12:0) (PSSA120), EC 2.7.8.8
   CDP-1,2-didodecanoylglycerol + ser-L => H+ + Phosphatidylserine (didodecanoyl, n-C12:0) + CMP C9H12N3O8P  (cytosol)

76. Phosphatidylserine decarboxylase (n-C12:0) (PSD120), EC 4.1.1.65
   H+ + Phosphatidylserine (didodecanoyl, n-C12:0) => CO2 + Phosphatidylethanolamine (didodecanoyl, n-C12:0)  (cytosol)

77. Apolipoprotein N-acyltransferase (phosphatidylethanolamine, periplasm) (ALPATE160pp)
   Applipoprotein + Phosphatidylethanolamine (dihexadecanoyl, n-C16:0) => 2-Acyl-sn-glycero-3-phosphoethanolamine (n-C16:0) + Lipoprotein  (periplasm)

78. Aldose reductase (acetol) (ALR4x)
   Acetol cytosol + H+ + Nicotinamide adenine dinucleotide - reduced => Nicotinamide adenine dinucleotide + (R)-Propane-1,2-diol  (cytosol)

79. CDP-Diacylglycerol pyrophostatase (n-C14:0) (CDAPPA140), EC 3.6.1.26
   CDP-1,2-ditetradecanoylglycerol + H2O => 1,2-ditetradecanoyl-sn-glycerol 3-phosphate + 2 H+ + CMP C9H12N3O8P  (cytosol)

80. Glycerophosphodiester phosphodiesterase (Glycerophosphoserine) (GPDDA3), EC 3.1.4.46
   Glycerophosphoserine + H2O => H+ + ser-L + Glycerol 3-phosphate  (cytosol)

81. Phosphatidylserine syntase (n-C14:0) (PSSA140)
   CDP-1,2-ditetradecanoylglycerol + ser-L => H+ + Phosphatidylserine (ditetradecanoyl, n-C14:0) + CMP C9H12N3O8P  (cytosol)

82. Phosphatidylserine decarboxylase (n-C14:0) (PSD140)
   H+ + Phosphatidylserine (ditetradecanoyl, n-C14:0) => CO2 + Phosphatidylethanolamine (ditetradecanoyl, n-C14:0)  (cytosol)

83. Glycerophosphodiester phosphodiesterase (Glycerophosphoserine) (GPDDA3pp), EC 3.1.4.46
   Glycerophosphoserine + H2O => Glycerol 3-phosphate + ser-L + H+  (periplasm)

84. Glycerophosphodiester phosphodiesterase (Glycerophosphoinositol) (GPDDA5), EC 3.1.4.44
   Sn-Glycero-3-phospho-1-inositol + H2O => H+ + Myo-Inositol + Glycerol 3-phosphate  (cytosol)

85. Glycerophosphodiester phosphodiesterase (Glycerophosphoinositol) (GPDDA5pp), EC 3.1.4.44
   Sn-Glycero-3-phospho-1-inositol + H2O => Glycerol 3-phosphate + Myo-Inositol + H+  (periplasm)

86. Lysophospholipase L1 (2-acylglycerophosphoglycerol, n-C14:0) (periplasm) (LPLIPAL1G140pp)
   1-Acyl-sn-glycero-3-phosphoglycerol (n-C14:0) + H2O => Tetradecanoate (n-C14:0) + H+ + Glycerophosphoglycerol  (periplasm)

87. Glycerophosphodiester phosphodiesterase (Glycerophosphoglycerol) (GPDDA4pp), EC 3.1.4.46
   Glycerophosphoglycerol + H2O => Glycerol 3-phosphate + Glycerol + H+  (periplasm)

88. Cardiolipin synthase (periplasmic, n-C12:0) (CLPNS120pp)
   2 Phosphatidylglycerol (didodecanoyl, n-C12:0) <=> Glycerol + Cardiolipin (tetradodecanoyl, n-C12:0)  (periplasm)

89. Cardiolipin hydrolase (periplasm, n-C12:0) (CLPNH120pp)
   Cardiolipin (tetradodecanoyl, n-C12:0) + H2O => Phosphatidylglycerol (didodecanoyl, n-C12:0) + 1,2-didodecanoyl-sn-glycerol 3-phosphate + H+  (periplasm)

90. Phospholipase A1 (phosphatidate, n-C12:0) (periplasm) (PLIPA1A120pp), EC 3.1.1.32
   H2O + 1,2-didodecanoyl-sn-glycerol 3-phosphate => Dodecanoate (n-C12:0) + 2-dodecanoyl-sn-glycerol 3-phosphate  (periplasm)

91. Phospholipase A2 (phosphatidate, n-C12:0) (periplasm) (PLIPA2A120pp), EC 3.1.1.4
   H2O + 1,2-didodecanoyl-sn-glycerol 3-phosphate => Dodecanoate (n-C12:0) + 1-dodecanoyl-sn-glycerol 3-phosphate + H+  (periplasm)

92. Phospholipase A1 (phosphatidylglycerol, n-C12:0) (periplasm) (PLIPA1G120pp)
   H2O + Phosphatidylglycerol (didodecanoyl, n-C12:0) => Dodecanoate (n-C12:0) + H+ + 2-Acyl-sn-glycero-3-phosphoglycerol (n-C12:0)  (periplasm)

93. Phospholipase A2 (phosphatidylglycerol, n-C12:0) (periplasm) (PLIPA2G120pp)
   H2O + Phosphatidylglycerol (didodecanoyl, n-C12:0) => 1-Acyl-sn-glycero-3-phosphoglycerol (n-C12:0) + Dodecanoate (n-C12:0) + H+  (periplasm)

94. Lysophospholipase L1 (2-acylglycerophosphoglycerol, n-C12:0) (periplasm) (LPLIPAL1G120pp)
   1-Acyl-sn-glycero-3-phosphoglycerol (n-C12:0) + H2O => Dodecanoate (n-C12:0) + H+ + Glycerophosphoglycerol  (periplasm)

95. Cardiolipin synthase (periplasmic, n-C14:0) (CLPNS140pp)
   2 Phosphatidylglycerol (ditetradecanoyl, n-C14:0) <=> Glycerol + Cardiolipin (tetratetradecanoyl, n-C14:0)  (periplasm)

96. Cardiolipin hydrolase (periplasm, n-C14:0) (CLPNH140pp)
   Cardiolipin (tetratetradecanoyl, n-C14:0) + H2O => Phosphatidylglycerol (ditetradecanoyl, n-C14:0) + 1,2-ditetradecanoyl-sn-glycerol 3-phosphate + H+  (periplasm)

97. Phosphatidate phosphatase (periplasmic, n-C14:0) (PAPA140pp)
   H2O + 1,2-ditetradecanoyl-sn-glycerol 3-phosphate => 1,2-Diacyl-sn-glycerol (ditetradecanoyl, n-C14:0) + Phosphate  (periplasm)

98. Phospholipase A1 (phosphatidate, n-C14:0) (periplasm) (PLIPA1A140pp), EC 3.1.1.32
   H2O + 1,2-ditetradecanoyl-sn-glycerol 3-phosphate => Tetradecanoate (n-C14:0) + 2-tetradecanoyl-sn-glycerol 3-phosphate  (periplasm)

99. Phospholipase A2 (phosphatidate, n-C14:0) (periplasm) (PLIPA2A140pp), EC 3.1.1.4
   H2O + 1,2-ditetradecanoyl-sn-glycerol 3-phosphate => Tetradecanoate (n-C14:0) + 1-tetradecanoyl-sn-glycerol 3-phosphate + H+  (periplasm)

100. Lysophospholipase L1 (2-acylglycerophosphotidate, n-C14:0) (periplasm) (LPLIPAL1A140pp), EC 3.1.1.5
   1-tetradecanoyl-sn-glycerol 3-phosphate + H2O => Tetradecanoate (n-C14:0) + Glycerol 3-phosphate + H+  (periplasm)

101. Phospholipase A1 (phosphatidylglycerol, n-C14:0) (periplasm) (PLIPA1G140pp)
   H2O + Phosphatidylglycerol (ditetradecanoyl, n-C14:0) => 2-Acyl-sn-glycero-3-phosphoglycerol (n-C14:0) + Tetradecanoate (n-C14:0) + H+  (periplasm)

102. Cardiolipin synthase (periplasmic, n-C14:1) (CLPNS141pp)
   2 Phosphatidylglycerol (ditetradec-7-enoyl, n-C14:1) <=> Cardiolipin (tetratetradec-7-enoyl, n-C14:1) + Glycerol  (periplasm)

103. Cardiolipin hydrolase (periplasm, n-C14:1) (CLPNH141pp)
   Cardiolipin (tetratetradec-7-enoyl, n-C14:1) + H2O => Phosphatidylglycerol (ditetradec-7-enoyl, n-C14:1) + 1,2-ditetradec-7-enoyl-sn-glycerol 3-phosphate + H+  (periplasm)

104. Phosphatidate phosphatase (periplasmic, n-C14:1) (PAPA141pp)
   H2O + 1,2-ditetradec-7-enoyl-sn-glycerol 3-phosphate => Phosphate + 1,2-Diacyl-sn-glycerol (ditetradec-7-enoyl, n-C14:1)  (periplasm)

105. Phospholipase A1 (phosphatidate, n-C14:1) (periplasm) (PLIPA1A141pp), EC 3.1.1.32
   H2O + 1,2-ditetradec-7-enoyl-sn-glycerol 3-phosphate => 2-tetradec-7-enoyl-sn-glycerol 3-phosphate + Tetradecenoate (n-C14:1)  (periplasm)